GCA_029023865.1 (dienerlab/2026_strain_course): glycolysis I (from glucose 6-phosphate)
Organism: an organism or community that the file does not name
44 reactions and 12 genes.

- 2-Phospho-D-glycerate <=> H2O + Phosphoenolpyruvate in the cytosol. 2-phospho-D-glycerate hydro-lyase (phosphoenolpyruvate-forming) (EC 4.2.1.11), encoded by CP118969_1_1868 or CP118969_1_276.
- H+ + ADP + Phosphoenolpyruvate => Pyruvate + ATP in the cytosol. ATP:pyruvate 2-O-phosphotransferase (EC 2.7.1.40), encoded by CP118969_1_1424.
- H2O + Pyruvate + ATP => Phosphate + 3 H+ + AMP + Phosphoenolpyruvate in the cytosol. ATP:pyruvate,water phosphotransferase (EC 2.7.9.2), no gene assigned.
- H+ + Phosphoenolpyruvate + GDP => Pyruvate + GTP in the cytosol. GTP:pyruvate 2-O-phosphotransferase (EC 2.7.1.40), encoded by CP118969_1_1424.
- H+ + Phosphoenolpyruvate + CDP => Pyruvate + CTP in the cytosol. CTP:pyruvate 2-O-phosphotransferase (EC 2.7.1.40), encoded by CP118969_1_1424.
- CTP + D-fructose-6-phosphate => H+ + CDP + D-fructose-1,6-bisphosphate in the cytosol. CTP:D-fructose-6-phosphate 1-phosphotransferase (EC 2.7.1.11), encoded by CP118969_1_1425.
- H2O + D-fructose-1,6-bisphosphate => Phosphate + D-fructose-6-phosphate in the cytosol. D-Fructose-1,6-bisphosphate 1-phosphohydrolase (EC 3.1.3.11), encoded by CP118969_1_257.
- ATP + D-fructose-6-phosphate => H+ + ADP + D-fructose-1,6-bisphosphate in the cytosol. ATP:D-fructose-6-phosphate 1-phosphotransferase (EC 2.7.1.11), encoded by CP118969_1_1425.
- D-fructose-1,6-bisphosphate <=> Glycerone-phosphate + Glyceraldehyde3-phosphate in the cytosol. D-fructose-1,6-bisphosphate D-glyceraldehyde-3-phosphate-lyase (glycerone-phosphate-forming) (EC 4.1.2.13), encoded by CP118969_1_2120.
- Glyceraldehyde3-phosphate <=> Glycerone-phosphate in the cytosol. D-glyceraldehyde-3-phosphate aldose-ketose-isomerase (EC 5.3.1.1), encoded by CP118969_1_1135.
- Sedoheptulose 1,7-bisphosphate <=> D-Erythrose4-phosphate + Glycerone-phosphate in the cytosol. Sedoheptulose 1,7-bisphosphate D-glyceraldehyde-3-phosphate-lyase (EC 4.1.2.13), encoded by CP118969_1_2120.
- D-fructose-1-phosphate <=> Glycerone-phosphate + D-Glyceraldehyde in the cytosol. D-Fructose 1-phosphate D-glyceraldehyde-3-phosphate-lyase (EC 4.1.2.13), encoded by CP118969_1_2120.
- 1,6-di-O-phosphonato-beta-D-fructofuranose <=> Glycerone-phosphate + Glyceraldehyde3-phosphate in the cytosol. beta-D-fructose-1,6-bisphosphate D-glyceraldehyde-3-phosphate-lyase (glycerone-phosphate-forming) (EC 4.1.2.13), encoded by CP118969_1_2120.
- Phosphate + NAD + Glyceraldehyde3-phosphate <=> H+ + NADH + 1,3-Bisphospho-D-glycerate in the cytosol. D-Glyceraldehyde-3-phosphate:NAD+ oxidoreductase(phosphorylating) (EC 1.2.1.12), encoded by CP118969_1_1954 or CP118969_1_2485.
- ATP + 3-Phosphoglycerate <=> ADP + 1,3-Bisphospho-D-glycerate in the cytosol. ATP:3-phospho-D-glycerate 1-phosphotransferase (EC 2.7.2.3), encoded by CP118969_1_245.
- H+ + 1,3-Bisphospho-D-glycerate => DPG in the cytosol. 3-phospho-D-glycerate 1,2-phosphomutase (EC 5.4.2.11), encoded by CP118969_1_342.
- H2O + DPG => Phosphate + 2 H+ + 3-Phosphoglycerate in the cytosol. 2,3-bisphospho-D-glycerate 2-phosphohydrolase (EC 5.4.2.11), encoded by CP118969_1_342.
- 2-Phospho-D-glycerate <=> 3-Phosphoglycerate in the cytosol. 2-Phospho-D-glycerate 2,3-phosphomutase (EC 5.4.2.11), encoded by CP118969_1_342.
- UTP + D-fructose-6-phosphate => H+ + UDP + D-fructose-1,6-bisphosphate in the cytosol. UTP:D-fructose-6-phosphate 1-phosphotransferase (EC 2.7.1.11), encoded by CP118969_1_1425.
- ITP + D-fructose-6-phosphate => H+ + IDP + D-fructose-1,6-bisphosphate in the cytosol. ITP:D-fructose-6-phosphate 1-phosphotransferase (EC 2.7.1.11), encoded by CP118969_1_1425.
- H+ + Phosphoenolpyruvate + IDP => Pyruvate + ITP in the cytosol. ITP:pyruvate 2-O-phosphotransferase (EC 2.7.1.40), encoded by CP118969_1_1424.
- ITP + Sedoheptulose7-phosphate => H+ + IDP + Sedoheptulose 1,7-bisphosphate in the cytosol. ITP:Sedoheptulose 7-phosphate 1-phosphotransferase (EC 2.7.1.11), encoded by CP118969_1_1425.
- ITP + D-Tagatose 6-phosphate => H+ + IDP + D-Tagatose 1,6-biphosphate in the cytosol. ITP:D-Tagatose 6-phosphate 1-phosphotransferase (EC 2.7.1.11), encoded by CP118969_1_1425.
- ITP + 6-O-phosphonato-beta-D-fructofuranose => H+ + IDP + 1,6-di-O-phosphonato-beta-D-fructofuranose in the cytosol. ITP:D-fructose-6-phosphate 1-phosphotransferase (EC 2.7.1.11), encoded by CP118969_1_1425.
- H2O + 1,6-di-O-phosphonato-beta-D-fructofuranose => Phosphate + 6-O-phosphonato-beta-D-fructofuranose in the cytosol. beta-D-Fructose 1,6-bisphosphate 1-phosphohydrolase (EC 3.1.3.11), encoded by CP118969_1_257.
- CTP + 6-O-phosphonato-beta-D-fructofuranose => H+ + CDP + 1,6-di-O-phosphonato-beta-D-fructofuranose in the cytosol. CTP:D-fructose-6-phosphate 1-phosphotransferase (EC 2.7.1.11), encoded by CP118969_1_1425.
- H2O + 1,6-di-O-phosphonato-beta-D-fructofuranose => Phosphate + D-fructose-6-phosphate in the cytosol. Fructose-bisphosphatase (EC 3.1.3.11), encoded by CP118969_1_257.
- D-glucose-6-phosphate <=> D-fructose-6-phosphate in the cytosol. D-glucose-6-phosphate aldose-ketose-isomerase (EC 5.3.1.9), encoded by CP118969_1_2390.
- beta-D-Glucose 6-phosphate <=> D-fructose-6-phosphate in the cytosol. beta-D-Glucose 6-phosphate ketol-isomerase (EC 5.3.1.9), encoded by CP118969_1_2390.
- UTP + 6-O-phosphonato-beta-D-fructofuranose => H+ + UDP + 1,6-di-O-phosphonato-beta-D-fructofuranose in the cytosol. UTP:D-fructose-6-phosphate 1-phosphotransferase (EC 2.7.1.11), encoded by CP118969_1_1425.
- 6-O-phosphonato-alpha-D-glucopyranose <=> 6-O-phosphonato-beta-D-fructofuranose in the cytosol. alpha-D-Glucose 6-phosphate ketol-isomerase (EC 5.3.1.9), encoded by CP118969_1_2390.
- ATP + 6-O-phosphonato-beta-D-fructofuranose => H+ + ADP + 1,6-di-O-phosphonato-beta-D-fructofuranose in the cytosol. ATP:D-fructose-6-phosphate 1-phosphotransferase (EC 2.7.1.11), encoded by CP118969_1_1425.
- CTP + Sedoheptulose7-phosphate => H+ + CDP + Sedoheptulose 1,7-bisphosphate in the cytosol. CTP:Sedoheptulose 7-phosphate 1-phosphotransferase (EC 2.7.1.11), encoded by CP118969_1_1425.
- CTP + D-Tagatose 6-phosphate => H+ + CDP + D-Tagatose 1,6-biphosphate in the cytosol. CTP:D-Tagatose 6-phosphate 1-phosphotransferase (EC 2.7.1.11), encoded by CP118969_1_1425.
- H+ + UDP + Phosphoenolpyruvate => Pyruvate + UTP in the cytosol. UTP:pyruvate 2-O-phosphotransferase (EC 2.7.1.40), encoded by CP118969_1_1424.
- UTP + Sedoheptulose7-phosphate => H+ + UDP + Sedoheptulose 1,7-bisphosphate in the cytosol. UTP:Sedoheptulose 7-phosphate 1-phosphotransferase (EC 2.7.1.11), encoded by CP118969_1_1425.
- UTP + D-Tagatose 6-phosphate => H+ + UDP + D-Tagatose 1,6-biphosphate in the cytosol. UTP:D-Tagatose 6-phosphate 1-phosphotransferase (EC 2.7.1.11), encoded by CP118969_1_1425.
- H+ + Phosphoenolpyruvate + dADP => Pyruvate + dATP in the cytosol. dATP:pyruvate 2-O-phosphotransferase (EC 2.7.1.40), encoded by CP118969_1_1424.
- H+ + Phosphoenolpyruvate + dGDP => Pyruvate + dGTP in the cytosol. dGTP:pyruvate 2-O-phosphotransferase (EC 2.7.1.40), encoded by CP118969_1_1424.
- H+ + Phosphoenolpyruvate + NDP => Pyruvate + NTP in the cytosol. NTP:pyruvate O2-phosphotransferase (EC 2.7.1.40), encoded by CP118969_1_1424.
- ATP + Sedoheptulose7-phosphate => H+ + ADP + Sedoheptulose 1,7-bisphosphate in the cytosol. ATP:Sedoheptulose 7-phosphate 1-phosphotransferase (EC 2.7.1.11), encoded by CP118969_1_1425.
- D-glucose-6-phosphate <=> beta-D-Glucose 6-phosphate in the cytosol. alpha-D-Glucose 6-phosphate ketol-isomerase (EC 5.3.1.9), encoded by CP118969_1_2390.
- ATP + D-Tagatose 6-phosphate => H+ + ADP + D-Tagatose 1,6-biphosphate in the cytosol. ATP:D-tagatose-6-phosphate 1-phosphotransferase (EC 2.7.1.11), encoded by CP118969_1_1425.
- 3-Phospho-D-erythronate <=> H2O + Phosphoenol-4-deoxy-3-tetrulosonate in the cytosol. 3-Phospho-D-erythronate hydro-lyase (EC 4.2.1.11), encoded by CP118969_1_1868 or CP118969_1_276.